Automatically generated model for Zebrafish-Full-het - Zebrafish-Full-het (SimonLammmm/ad-pd-retinoid): Tyrosine metabolism
Organism: an organism or community that the file does not name
14 reactions.
The model file names no subsystems; reactions are grouped by the subsystem or pathway that their identifiers have in BiGG, VMH, KEGG or MetaCyc, so a group may be only a fragment of its pathway.

1. L-Tyrosine:oxygen oxidoreductase (deaminating) [mitochondria] (TYROX), EC 1.4.3.2
   H2O + O2 + L-Tyrosine → Ammonia + Hydrogen peroxide + 2-Hydroxy-3-(4-hydroxyphenyl)propenoate  (mitochondrial matrix)

2. 4-Hydroxyphenylpyruvate:oxygen oxidoreductase (hydroxylating,decarboxylating) [cytosol] (34HPPOR), EC 1.13.11.27
   O2 + 2-Hydroxy-3-(4-hydroxyphenyl)propenoate → CO2 + Homogentisate C8H7O4  (cytoplasm)

3. Homogentisate:oxygen 1,2-oxidoreductase (decyclizing) [cytosol] (HGNTOR), EC 1.13.11.5
   O2 + Homogentisate C8H7O4 → 4-Maleylacetoacetate C8H6O6  (cytoplasm)

4. 4-Maleylacetoacetate cis-trans-isomerase [cytosol] (MACACI), EC 5.2.1.2
   4-Maleylacetoacetate C8H6O6 → 4-Fumarylacetoacetate C8H6O6  (cytoplasm)

5. 4-fumarylacetoacetate fumarylhydrolase [cytosol] (FUMAC), EC 3.7.1.2
   H2O + 4-Fumarylacetoacetate C8H6O6 → Fumarate + Acetoacetate  (cytoplasm)

6. 4-Hydroxyphenylacetaldehyde:NADP+ oxidoreductase [cytosol] (4HOXPACDOX_NADP), EC 1.2.1.5
   H2O + NADP+ + 4-Hydroxyphenylacetaldehyde ⇌ NADPH + H+ + 4-Hydroxyphenylacetate  (cytoplasm)

7. 3,4-Dihydroxymandelaldehyde:NAD+ oxidoreductase [cytosol] (34DHXMANDACOX), EC 1.2.1.5
   H2O + NAD+ + 3,4-Dihydroxymandelaldehyde → NADH + H+ + 34dhoxmand c  (cytoplasm)

8. 3,4-Dihydroxymandelaldehyde:NADP+ oxidoreductase [cytosol] (34DHXMANDACOX_NADP_), EC 1.2.1.5
   H2O + NADP+ + 3,4-Dihydroxymandelaldehyde ⇌ NADPH + H+ + 34dhoxmand c  (cytoplasm)

9. 3-Methoxy-4-hydroxyphenylacetaldehyde:NAD+ oxidoreductase [cytosol] (3M4HDXPAC), EC 1.2.1.5
   H2O + NAD+ + 3mox4hpac c ⇌ NADH + H+ + Homoval c  (cytoplasm)

10. 3-Methoxy-4-hydroxyphenylacetaldehyde:NADP+ oxidoreductase [cytosol] (R1690_c), EC 1.2.1.5
   H2O + NADP+ + 3mox4hpac c → NADPH + H+ + Homoval c  (cytoplasm)

11. 3-Methoxy-4-hydroxyphenylglycolaldehyde:NAD+ oxidoreductase [cytosol] (3MOX4HOXPGALDOX), EC 1.2.1.5
   H2O + NAD+ + 3m4hpga c → NADH + H+ + 3mox4hoxm c  (cytoplasm)

12. 3-Methoxy-4-hydroxyphenylglycolaldehyde:NADP+ oxidoreductase [cytosol] (3MOX4HOXPGALDOX_NADP_), EC 1.2.1.5
   H2O + NADP+ + 3m4hpga c ⇌ NADPH + H+ + 3mox4hoxm c  (cytoplasm)

13. formaldehyde dehydrogenase (FALDH), EC 1.1.1.284, 1.2.1.1
   NAD+ + Reduced glutathione + Formaldehyde ⇌ NADH + H+ + S-formylglutathionate(1-)  (cytoplasm)

14. S-Formylglutathione hydralase (SFGTH)
   H2O + S-formylglutathionate(1-) → Reduced glutathione + Formate + H+  (cytoplasm)